Benzoate degradation in Moraxella catarrhalis RH4
Subsystem of 749219.3 (emmamglass/PATHGENN), a genome-scale metabolic model of Moraxella catarrhalis RH4. It holds 6 reactions and 5 genes.
The model file names no subsystems; reactions are grouped by the subsystem or pathway that their identifiers have in BiGG, VMH, KEGG or MetaCyc, so a group may be only a fragment of its pathway.
Identifiers like mmai:sS8_2508 are KEGG genes, often of other species, which seem to stand in for this genome's matching genes.

1. Catechol:oxygen 2,3-oxidoreductase(decyclizing), EC 1.13.11.2
   Catechol + O2 -> 2-Hydroxymuconic semialdehyde + H+  (cytosol)
   Genes: mmai:sS8_2508

2. 2,3-dihydroxybenzenesulfonate 2,3-dioxygenase, EC 1.13.11.2
   3-Sulfocatechol + H2O + O2 -> 2-Hydroxymuconate + 2 H+ + Sulfite  (cytosol)
   Genes: mmai:sS8_2508

3. 3-hydroxypimeloyl-CoA:NAD+ oxidoreductase, EC 1.1.1.259
   3-Hydroxypimelyl-CoA + NAD <-> 3-Ketopimelyl-CoA + NADH + H+  (cytosol)
   Genes: mct:MCR_0091

4. dicarboxylate 3oxoacyl-coa thiolase (c7:0), EC 2.3.1.-
   3-Ketopimelyl-CoA + CoA <-> Acetyl-CoA + Glutaryl-CoA  (cytosol)
   Genes: mct:MCR_0092

5. 4-Carboxymuconolactone carboxy-lyase, EC 4.1.1.44
   4-Carboxymuconolactone + H+ -> 3-oxoadipate-enol-lactone + CO2  (cytosol)
   Genes: mct:MCR_0502

6. 4-Carboxymethylbut-3-en-4-olide enol-lactonohydrolase, EC 3.1.1.24
   3-oxoadipate-enol-lactone + H2O <-> 3-Oxoadipate + H+  (cytosol)
   Genes: pbf:CFX0092_A0134

Genes: mct:MCR_0092, mmai:sS8_2508, mct:MCR_0091, mct:MCR_0502, pbf:CFX0092_A0134